Transport, Outer Membrane Porin in an organism or community that the file does not name
Subsystem of SRR9221928.asm1 (Gibbons-Lab/2021_microbiome_course_data), a genome-scale metabolic model of an organism or community that the file does not name. It holds 81 reactions and 7 genes.
The model file names no subsystems; reactions are grouped by the subsystem or pathway that their identifiers have in BiGG, VMH, KEGG or MetaCyc, so a group may be only a fragment of its pathway.

- 3 AMP [extracellular space] ⇌ 3 AMP [periplasm]. 3AMP transport via diffusion (extracellular to periplasm), no gene assigned. MetaNetX MNXR94857.
- 3 CMP [extracellular space] ⇌ 3 CMP [periplasm]. 3CMP transport via diffusion (extracellular to periplasm), no gene assigned. MetaNetX MNXR94861.
- Guanosine 3 phosphate [extracellular space] ⇌ Guanosine 3 phosphate [periplasm]. 3GMP transport via diffusion (extracellular to periplasm), no gene assigned. MetaNetX MNXR94868.
- 3 UMP [extracellular space] ⇌ 3 UMP [periplasm]. 3UMP transport via diffusion (extracellular to periplasm), no gene assigned. MetaNetX MNXR94983.
- 5-Dehydro-D-gluconate [extracellular space] ⇌ 5-Dehydro-D-gluconate [periplasm]. 5-Dehydro-D-gluconate transport via diffusion (extracellular to periplasm), no gene assigned. MetaNetX MNXR95067.
- Adenine [extracellular space] ⇌ Adenine [periplasm]. Adenine transport via diffusion (extracellular to periplasm), no gene assigned. MetaNetX MNXR95445.
- 2-Aminoethylphosphonate [extracellular space] ⇌ 2-Aminoethylphosphonate [periplasm]. AEP transport via diffusion extracellular to periplasm, no gene assigned. MetaNetX MNXR95499.
- D-Alanyl-D-alanine [extracellular space] ⇌ D-Alanyl-D-alanine [periplasm]. D-alanyl-D-alanine (DalaDala) transport via diffusion (extracellular to periplasm), no gene assigned. MetaNetX MNXR95679.
- L-Alanine [extracellular space] ⇌ L-Alanine [periplasm]. L-alanine transport via diffusion (extracellular to periplasm), no gene assigned. MetaNetX MNXR95706.
- L-Arginine [extracellular space] ⇌ L-Arginine [periplasm]. L-arginine transport via diffusion (extracellular to periplasm), no gene assigned. Rhea 32143, 32144; MetaNetX MNXR95951.
- L-Asparagine [extracellular space] ⇌ L-Asparagine [periplasm]. L-asparagine transport via diffusion (extracellular to periplasm), no gene assigned. MetaNetX MNXR96069.
- Butyrate (n-C4:0) [extracellular space] ⇌ Butyrate (n-C4:0) [periplasm]. Butyrate transport via diffusion (extracellular to periplasm), no gene assigned. MetaNetX MNXR96352.
- Cadmium [extracellular space] ⇌ Cadmium [periplasm]. Cadmium (Cd+2) transport via diffusion (extracellular to periplasm), no gene assigned. Rhea 28707, 28708; MetaNetX MNXR96499.
- Choline [extracellular space] ⇌ Choline [periplasm]. Choline transport via diffusion (extracellular to periplasm), no gene assigned. Rhea 32751, 32752; MetaNetX MNXR96693.
- Cellobiose [extracellular space] ⇌ Cellobiose [periplasm]. Cellobiose transport transport via diffusion extracellular to periplasm, no gene assigned. MetaNetX MNXR96760.
- Chloride [extracellular space] ⇌ Chloride [periplasm]. Chloride (Cl-1) transport via diffusion (extracellular to periplasm), no gene assigned. Rhea 29823, 29824; MetaNetX MNXR96797.
- Chloramphenicol [extracellular space] ⇌ Chloramphenicol [periplasm]. Chloramphenicol transport via diffusion (extracellular to periplasm), no gene assigned. Rhea 35287, 35288; MetaNetX MNXR96808.
- CO2 [extracellular space] ⇌ CO2 [periplasm]. CO2 transport via diffusion (extracellular to periplasm), spontaneous (no gene). MetaNetX MNXR96810.
- L-Carnitine [extracellular space] ⇌ L-Carnitine [periplasm]. L-carnitine transport via diffusion (extracellular to periplasm), no gene assigned. Rhea 34959, 34960; MetaNetX MNXR96906.
- Cytidine [extracellular space] ⇌ Cytidine [periplasm]. Cytidine transport via diffusion (extracellular to periplasm), no gene assigned. MetaNetX MNXR97043.
- 1,5-Diaminopentane [extracellular space] ⇌ 1,5-Diaminopentane [periplasm]. 1,5-Diaminopentane transport via diffusion (extracellular to periplasm), no gene assigned. MetaNetX MNXR97147.
- Decanoate (n-C10:0) [extracellular space] ⇌ Decanoate (n-C10:0) [periplasm]. Decanoate transport via diffusion (extracellular to periplasm), no gene assigned. MetaNetX MNXR97181.
- Doxorubicin [extracellular space] ⇌ Doxorubicin [periplasm]. Doxorubicin transport via diffusion (extracellular to periplasm), no gene assigned. Rhea 35079, 35080; MetaNetX MNXR97760.
- Fe2+ [extracellular space] ⇌ Fe2+ [periplasm]. Iron (II) transport via diffusion (extracellular to periplasm), encoded by k141_303_215. Rhea 28486, 28487; MetaNetX MNXR99505.
- D-Fructuronate [extracellular space] ⇌ D-Fructuronate [periplasm]. D-fructuronate transport via diffusion (extracellular), no gene assigned. MetaNetX MNXR99659.
- D-Fructose [extracellular space] ⇌ D-Fructose [periplasm]. D-fructose transport via diffusion (extracellular to periplasm), no gene assigned. MetaNetX MNXR99663.
- L-Fucose [extracellular space] ⇌ L-Fucose [periplasm]. L-fucose transport via diffusion (extracellular to periplasm), no gene assigned. MetaNetX MNXR99704.
- Fusidic acid [extracellular space] ⇌ Fusidic acid [periplasm]. Fusidic acid transport via diffusion (extracellular to periplasm), no gene assigned. Rhea 35103, 35104; MetaNetX MNXR99717.
- D-Glucose 1-phosphate [extracellular space] ⇌ D-Glucose 1-phosphate [periplasm]. D-glucose 1-phosphate transport via diffusion, no gene assigned. MetaNetX MNXR99849.
- D-Gluconate [extracellular space] ⇌ D-Gluconate [periplasm]. D-gluconate transport via diffusion (extracellular to periplasm), no gene assigned. MetaNetX MNXR100210.
- D-Glucuronate [extracellular space] ⇌ D-Glucuronate [periplasm]. D-glucuronat transport via diffusion (extracellular to periplasm), no gene assigned. MetaNetX MNXR100235.
- L-Glutamine [extracellular space] ⇌ L-Glutamine [periplasm]. L-glutamine transport via diffusion (extracellular to periplasm), no gene assigned. MetaNetX MNXR100259.
- L-Glutamate [extracellular space] ⇌ L-Glutamate [periplasm]. L-glutamate transport via diffusion (extracellular to periplasm), no gene assigned. MetaNetX MNXR100301.
- Glycine betaine [extracellular space] ⇌ Glycine betaine [periplasm]. Glycine betaine transport via diffusion (extracellular to periplasm), no gene assigned. Rhea 28943, 28944; MetaNetX MNXR100317.
- Glycerol 2-phosphate [extracellular space] ⇌ Glycerol 2-phosphate [periplasm]. Glycerol-2-phosphate transport via diffusion (extracellular to periplasm), no gene assigned. MetaNetX MNXR100319.
- Glycine [extracellular space] ⇌ Glycine [periplasm]. Glycine transport via diffusion (extracellular to periplasm), no gene assigned. MetaNetX MNXR100371.
- Hydrogen peroxide [extracellular space] ⇌ Hydrogen peroxide [periplasm]. Hydrogen peroxide transport via diffusion (external), spontaneous (no gene). MetaNetX MNXR98640.
- H2O [extracellular space] ⇌ H2O [periplasm]. H2O transport via diffusion (extracellular to periplasm), encoded by k141_368_174 (can also be spontaneous). Rhea 29667, 29668; MetaNetX MNXR98641.
- Hydrogen sulfide [extracellular space] ⇌ Hydrogen sulfide [periplasm]. H2s transport via diffusion (extracellular to periplasm), no gene assigned. MetaNetX MNXR100494.
- Hydrogen [extracellular space] ⇌ Hydrogen [periplasm]. Hydrogen transport via diffusion (extracellular to periplasm), encoded by k141_178_17 and k141_268_112 and k141_268_114. MetaNetX MNXR100495.
- L-Histidine [extracellular space] ⇌ L-Histidine [periplasm]. L-histidine transport via diffusion (extracellular to periplasm), no gene assigned. MetaNetX MNXR100649.
- Hexanoate (n-C6:0) [extracellular space] ⇌ Hexanoate (n-C6:0) [periplasm]. Hexanoate transport via diffusion (extracellular to periplasm), no gene assigned. MetaNetX MNXR100750.
- L-Idonate [extracellular space] ⇌ L-Idonate [periplasm]. L-idonate transport via diffusion (extracellular to periplasm), no gene assigned. MetaNetX MNXR100804.
- L-Isoleucine [extracellular space] ⇌ L-Isoleucine [periplasm]. L-isoleucine transport via diffusion (extracellular to periplasm), no gene assigned. MetaNetX MNXR100824.
- Indole [extracellular space] ⇌ Indole [periplasm]. Indole transport via diffusion (extracellular to periplasm), no gene assigned. MetaNetX MNXR100836.
- L-alanine-L-glutamate [extracellular space] ⇌ L-alanine-L-glutamate [periplasm]. L-alanyl-L-glutamate transport via diffusion (extracellular to periplasm), no gene assigned. Rhea 35135, 35136; MetaNetX MNXR101005.
- Lactose [extracellular space] ⇌ Lactose [periplasm]. Lactose transport via diffusion (extracellular to periplasm), no gene assigned. MetaNetX MNXR101027.
- L-Leucine [extracellular space] ⇌ L-Leucine [periplasm]. L-leucine transport via diffusion (extracellular to periplasm), no gene assigned. MetaNetX MNXR101057.
- L-Lyxose [extracellular space] ⇌ L-Lyxose [periplasm]. L-Lyxose transport via diffusion (extracellular to periplasm), no gene assigned. MetaNetX MNXR101272.
- 2(alpha-D-Mannosyl)-D-glycerate [extracellular space] ⇌ 2(alpha-D-Mannosyl)-D-glycerate [periplasm]. 2-O-alpha-mannosyl-D-glycerate transport via diffusion (extracellular to periplasm), no gene assigned. MetaNetX MNXR101395.
- D-Mannose [extracellular space] ⇌ D-Mannose [periplasm]. D-mannose transport via diffusion (extracellular to periplasm), no gene assigned. MetaNetX MNXR101402.
- Methanol [extracellular space] ⇌ Methanol [periplasm]. Methanol transport via diffusion (extracellular to periplasm), spontaneous (no gene). Rhea 34871, 34872; MetaNetX MNXR101464.
- L-Methionine [extracellular space] ⇌ L-Methionine [periplasm]. L-methionine transport via diffusion (extracellular to periplasm), no gene assigned. MetaNetX MNXR101493.
- Magnesium [extracellular space] ⇌ Magnesium [periplasm]. Magnesium (Mg+2) transport via diffusion (extracellular to periplasm), encoded by k141_136_27. Rhea 29827, 29828; MetaNetX MNXR101507.
- Ammonium [extracellular space] ⇌ Ammonium [periplasm]. Ammonia transport via diffusion (extracellular to periplasm), spontaneous (no gene). Rhea 28747, 28748; MetaNetX MNXR101950.
- NMN [extracellular space] ⇌ NMN [periplasm]. NMN transport via diffusion (extracellular to periplasm), no gene assigned. Rhea 28482, 28483; MetaNetX MNXR101972.
- Nitrite [extracellular space] ⇌ Nitrite [periplasm]. Nitrite transport via diffusion (extracellular to periplasm), no gene assigned. Rhea 28983, 28984; MetaNetX MNXR101912.
- Nitrate [extracellular space] ⇌ Nitrate [periplasm]. Nitrate transport via diffusion (extracellular to periplasm), no gene assigned. Rhea 34923, 34924; MetaNetX MNXR101992.
- O2 [extracellular space] ⇌ O2 [periplasm]. Oxygen transport via diffusion (extracellular to periplasm), spontaneous (no gene). MetaNetX MNXR102090.
- Octanoate (n-C8:0) [extracellular space] ⇌ Octanoate (n-C8:0) [periplasm]. Octanoate transport via diffusion (extracellular to periplasm), no gene assigned. Rhea 29759, 29760; MetaNetX MNXR99126.
- Ornithine [extracellular space] ⇌ Ornithine [periplasm]. Ornithine transport via diffusion (extracellular to periplasm), no gene assigned. MetaNetX MNXR102223.
- Phenylacetaldehyde [extracellular space] ⇌ Phenylacetaldehyde [periplasm]. Phenethylacetaldehyde transport via diffusion (extracellular to periplasm), no gene assigned. MetaNetX MNXR102312.
- Phenethylamine [extracellular space] ⇌ Phenethylamine [periplasm]. Phenethylamine transport via diffusion (extracellular to periplasm), no gene assigned. Rhea 29743, 29744; MetaNetX MNXR102462.
- L-Prolinylglycine [extracellular space] ⇌ L-Prolinylglycine [periplasm]. L-Prolinylglycine transport via diffusion (extracellular to periplasm), no gene assigned. MetaNetX MNXR103191.
- L-Proline [extracellular space] ⇌ L-Proline [periplasm]. L-proline transport via diffusion (extracellular to periplasm), no gene assigned. MetaNetX MNXR103213.
- Putrescine [extracellular space] ⇌ Putrescine [periplasm]. Putrescine transport via diffusion (extracellular to periplasm), no gene assigned. MetaNetX MNXR103339.
- Alpha-D-Ribose 5-phosphate [extracellular space] ⇌ Alpha-D-Ribose 5-phosphate [periplasm]. Ribose 5-phosphate transport via diffusion (extracellular to periplasm), no gene assigned. MetaNetX MNXR103411.
- L-Rhamnose [extracellular space] ⇌ L-Rhamnose [periplasm]. L-rhamnose transport via diffusion (extracellular to periplasm), no gene assigned. Rhea 34995, 34996; MetaNetX MNXR104042.
- Selenate [extracellular space] ⇌ Selenate [periplasm]. Selenate transport via diffusion (extracellular to periplasm), no gene assigned. Rhea 34887, 34888; MetaNetX MNXR104327.
- Selenite [extracellular space] ⇌ Selenite [periplasm]. Selenite transport via diffusion (extracellular to periplasm), no gene assigned. Rhea 34891, 34892; MetaNetX MNXR104325.
- Sulfite [extracellular space] ⇌ Sulfite [periplasm]. Sulfite transport via diffusion (extracellular to periplasm), no gene assigned. MetaNetX MNXR104460.
- Sulfate [extracellular space] ⇌ Sulfate [periplasm]. Sulfate transport via diffusion (extracellular to periplasm), encoded by k141_393_293. Rhea 34983, 34984; MetaNetX MNXR104469.
- Sucrose [extracellular space] ⇌ Sucrose [periplasm]. Sucrose transport transport via diffusion (extracellular to periplasm), no gene assigned. MetaNetX MNXR104641.
- Thymidine [extracellular space] ⇌ Thymidine [periplasm]. Thymidine transport via diffusion (extracellular to periplasm), no gene assigned. MetaNetX MNXR104821.
- L-Threonine O-3-phosphate [extracellular space] ⇌ L-Threonine O-3-phosphate [periplasm]. Phospho-L-threonine transport via diffusion (extracellular to periplasm), no gene assigned. MetaNetX MNXR104845.
- Trehalose [extracellular space] ⇌ Trehalose [periplasm]. Trehalose transport via diffusion (extracellular to periplasm), no gene assigned. Rhea 17629, 17630; MetaNetX MNXR104933.
- Thiosulfate [extracellular space] ⇌ Thiosulfate [periplasm]. Thiosulfate transport via diffusion (extracellular to periplasm), no gene assigned. Rhea 32807, 32808; MetaNetX MNXR104966.
- Tetracycline [extracellular space] ⇌ Tetracycline [periplasm]. Tetracycline transport via diffusion (extracellular to periplasm), no gene assigned. Rhea 35239, 35240; MetaNetX MNXR104976.
- UMP [extracellular space] ⇌ UMP [periplasm]. UMP transport via diffusion (extracellular to periplasm), no gene assigned. Rhea 27926, 27927; MetaNetX MNXR105127.
- L-Valine [extracellular space] ⇌ L-Valine [periplasm]. L-valine transport via diffusion (extracellular to periplasm), no gene assigned. Rhea 29703, 29704; MetaNetX MNXR105190.
- D-Xylose [extracellular space] ⇌ D-Xylose [periplasm]. D-xylose transport via diffusion (extracellular to periplasm), no gene assigned. MetaNetX MNXR105270.